Glycerophospholipid metabolism in Escherichia coli 3 3884 (part 1 of 2)
Subsystem of AGORA2 Escherichia coli 3 3884, a genome-scale metabolic model of Escherichia coli 3 3884, version 2.01. It holds 204 reactions and 72 genes.

reaction | equation | compartment | EC | gene rule | PMID
AAGPH: 2-Acyl-1-(1-alkenyl)-sn-glycero-3-phosphate hydrolase | 2-Acyl-1-(1-Alkenyl)-Sn-Glycero-3-Phosphate + H2O ⇌ 1-Alkenyl-2-acylglycerol + 2 H+ + phosphate | cytosol | - | WP_001373153.1 | -
AAGCPT: CDPcholine:1-alkenyl-2-acylglycerol cholinephosphotransferase | 1-Alkenyl-2-acylglycerol + CDPcholine ⇌ Choline plasmalogen + CMP + H+ | cytosol | - | WP_001326708.1 | -
AGPAT: Acetyl-CoA:1-alkyl-sn-glycero-3-phosphate 2-O-acetyltransferase | 1-alkyl-sn-glycerol 3-phosphate(1-) + Acetyl-CoA + H+ ⇌ 2-Acetyl-1-alkyl-sn-glycero-3-phosphate + CoA | cytosol | - | WP_000989414.1 or EC33884_RS03175 | -
AIHPDCOATA: 14-methyl-hexa-decanoyl-ACP[acyl-carrier-protein] transferase | 14-methyl-hexa-decanoyl-ACP + CoA ⇌ acyl carrier protein + fa12coa,Anteiso-C17:0 CoA Anteisoheptadecanoyl-CoA | cytosol | 2.3.1.180 | EC33884_RS07195 | -
2MBCOATA: 2-methylbutanoyl-CoA[acyl-carrier-protein] transferase | 2-methylbutanoyl-CoA(4-) + acyl carrier protein ⇌ 2-methylbutanoyl-ACP,2-methylbutyryl-ACP + CoA | cytosol | 2.3.1.180 | EC33884_RS07195 | -
AIPDCOATA: 12-methyl-tetra-decanoyl-ACP[acyl-carrier-protein] transferase | 12-methyl-tetra-decanoyl-ACP + CoA ⇌ acyl carrier protein + fa4coa,Anteiso-C15:0 CoA Anteisopentadecanoyl-CoA | cytosol | 2.3.1.180 | EC33884_RS07195 | -
IBCOATA: 2-methylpropionyl-CoA[acyl-carrier-protein] transferase | acyl carrier protein + isobutyryl-CoA(4-) ⇌ 2-methylpropionyl-ACP,isobutyryl-ACP + CoA | cytosol | 2.3.1.180 | EC33884_RS07195 | -
IHDCOATA: 14-methyl-pentadecanoyl-ACP[acyl-carrier-protein] transferase | 14-methyl-pentadecanoyl-ACP + CoA ⇌ acyl carrier protein + fa6coa,Iso-C16:0 CoA Isohexadecanoyl-CoA | cytosol | 2.3.1.180 | EC33884_RS07195 | -
IHPDCOATA: 15-methyl-hexa-decanoyl-ACP[acyl-carrier-protein] transferase | 15-methyl-hexa-decanoyl-ACP + CoA ⇌ acyl carrier protein + fa11coa, Iso-C17:0 CoA Isoheptadecanoyl-CoA | cytosol | 2.3.1.180 | EC33884_RS07195 | -
IPDCOATA: 13-methyl-tetra-decanoyl-ACP[acyl-carrier-protein] transferase | 13-methyl-tetra-decanoyl-ACP + CoA ⇌ acyl carrier protein + fa3coa,Iso-C15:0 CoA Isopentadecanoyl-CoA | cytosol | 2.3.1.180 | EC33884_RS07195 | -
ITDCOATA: 12-methyl-tridecanoyl-ACP[acyl-carrier-protein] transferase | 12-methyl-tridecanoyl-ACP + CoA ⇌ acyl carrier protein + fa1coa,Iso-C14:0 CoA Isotetradecanoyl-CoA | cytosol | 2.3.1.180 | EC33884_RS07195 | -
IVCOATA: 3-methylbutanoyl-CoA[acyl-carrier-protein] transferase | acyl carrier protein + Isovaleryl-CoA ⇌ 3-methylbutanoyl-ACP,isovaleryl-ACP + CoA | cytosol | 2.3.1.180 | EC33884_RS07195 | -
PMTCOATA: hexadecanoyl-ACP[acyl-carrier-protein] transferase | CoA + Palmitoyl-ACP (n-C16:0ACP) ⇌ acyl carrier protein + Palmitoyl-CoA (n-C16:0CoA) | cytosol | 2.3.1.180 | EC33884_RS07195 | -
STCOATA: stearyl-ACP[acyl-carrier-protein] transferase | CoA + Octadecanoyl-ACP (n-C18:0ACP) ⇌ acyl carrier protein + Stearoyl-CoA (n-C18:0CoA) | cytosol | 2.3.1.180 | EC33884_RS07195 | -
TDCOATA: tetradecanoyl-ACP[acyl-carrier-protein] transferase | CoA + Myristoyl-ACP (n-C14:0ACP) ⇌ acyl carrier protein + Tetradecanoyl-CoA (n-C14:0CoA) | cytosol | 2.3.1.180 | EC33884_RS07195 | -
ACOAAGPAT140: myristoyl-1-acylglycerol-3-phosphate O-acyltransferase | 1-tetradecanoyl-sn-glycerol 3-phosphate + Tetradecanoyl-CoA (n-C14:0CoA) → CoA + 1,2-ditetradecanoyl-sn-glycerol 3-phosphate | cytosol | 2.3.1.51 | WP_000965712.1 or EC33884_RS13165 | -
DASYN140: CDP-diacylglycerol synthetase (n-C14:0) | CTP + H+ + 1,2-ditetradecanoyl-sn-glycerol 3-phosphate → CDP-1,2-ditetradecanoylglycerol + Diphosphate | cytosol | 2.7.7.41 | WP_000922446.1 or EC33884_RS21630 or EC33884_RS05450 | -
CDAPPA140: CDP-Diacylglycerol pyrophostatase (n-C14:0) | CDP-1,2-ditetradecanoylglycerol + H2O → CMP + 2 H+ + 1,2-ditetradecanoyl-sn-glycerol 3-phosphate | cytosol | 3.6.1.26 | EC33884_RS25015 or WP_000708998.1 | -
PGSA140: Phosphatidylglycerol synthase (n-C14:0) | CDP-1,2-ditetradecanoylglycerol + Glycerol 3-phosphate → CMP + H+ + Phosphatidylglycerophosphate (ditetradecanoyl, n-C14:0) | cytosol | 2.7.8.5 | EC33884_RS05455 or WP_001160187.1 or EC33884_RS04010 | -
PGPP140: phosphatidylglycerol phosphate phosphatase (n-C14:0) | H2O + Phosphatidylglycerophosphate (ditetradecanoyl, n-C14:0) → Phosphatidylglycerol (ditetradecanoyl, n-C14:0) + phosphate | cytosol | 3.1.3.27 | (EC33884_RS11265 or WP_000154044.1) or (WP_001256538.1 or EC33884_RS05975) | -
CLPNS140: myristoyl-cardiolipin synthase | 2 Phosphatidylglycerol (ditetradecanoyl, n-C14:0) ⇌ cardiolipin (tetratetradecanoyl, n-C14:0) + Glycerol | cytosol | 2.7.8.- | EC33884_RS06495 or EC33884_RS09155 | -
CLPNS160: palmitoyl-cardiolipin synthase | 2 Phosphatidylglycerol (dihexadecanoyl, n-C16:0) ⇌ cardiolipin (tetrahexadecanoyl, n-C16:0) + Glycerol | cytosol | 2.7.8.- | EC33884_RS06495 or EC33884_RS09155 | -
CLPNS180: stearoyl-cardiolipin synthase | 2 Phosphatidylglycerol (dioctadecanoyl, n-C18:0) ⇌ cardiolipin (tetraoctadecanoyl, n-C18:0) + Glycerol | cytosol | 2.7.8.- | EC33884_RS09155 or EC33884_RS06495 | -
CLPNSAI15: anteisopentadecanoyl-cardiolipin synthase | 2 Phosphatidylglycerol (12-methyl-tetradecanoyl, anteiso-C15) ⇌ cardiolipin (12-methyl-tetradecanoyl, anteiso-C15) + Glycerol | cytosol | 2.7.8.- | EC33884_RS06495 or EC33884_RS09155 | -
CLPNSAI17: anteisoheptadecanoyl-cardiolipin synthase | 2 Phosphatidylglycerol (14-methyl-hexadecanoyl, anteiso-C17) ⇌ cardiolipin (14-methyl-hexadecanoyl, anteiso-C17) + Glycerol | cytosol | 2.7.8.- | EC33884_RS06495 or EC33884_RS09155 | -
CLPNSI14: isotetradecanoyl-cardiolipin synthase | 2 Phosphatidylglycerol (12-methyltridecanoyl, iso-C14) ⇌ cardiolipin (12-methyl-tridecanoyl, iso-C14) + Glycerol | cytosol | 2.7.8.- | EC33884_RS09155 or EC33884_RS06495 | -
CLPNSI15: isopentadecanoyl-cardiolipin synthase | 2 Phosphatidylglycerol (13-methyltetradecanoyl, iso-C15) ⇌ cardiolipin (13-methyl-tetradecanoyl, iso-C15) + Glycerol | cytosol | 2.7.8.- | EC33884_RS09155 or EC33884_RS06495 | -
CLPNSI16: isohexadecanoyl-cardiolipin synthase | 2 Phosphatidylglycerol (14-methylpentadecanoyl, iso-C16) ⇌ cardiolipin (14-methyl-pentadecanoyl, iso-C16) + Glycerol | cytosol | 2.7.8.- | EC33884_RS09155 or EC33884_RS06495 | -
CLPNSI17: isoheptadecanoyl-cardiolipin synthase | 2 Phosphatidylglycerol (15-methyl-hexadecanoyl, iso-C17) ⇌ cardiolipin (15-methyl-hexadecanoyl, iso-C17) + Glycerol | cytosol | 2.7.8.- | EC33884_RS06495 or EC33884_RS09155 | -
GLYCDx: Glycerol dehydrogenase | Glycerol + NAD+ → glycerone + H+ + NADH | cytosol | 1.1.1.6 | (EC33884_RS10120 or EC33884_RS24845 or WP_000374004.1) or (WP_000374004.1 or EC33884_RS24845 or EC33884_RS10120) | -
GLYK: Glycerol Kinase | ATP + Glycerol → ADP + Glycerol 3-phosphate + H+ | cytosol | 2.7.1.30 | EC33884_RS24975 or WP_000136788.1 | -
G3PAT120: glycerol-3-phosphate acyltransferase (C12:0) | Dodecanoyl-ACP (n-C12:0ACP) + Glycerol 3-phosphate → 1-acyl-sn-glycerol 3-phosphate(2-) + acyl carrier protein | cytosol | 2.3.1.15 | (EC33884_RS24315 or WP_001272796.1) or (EC33884_RS13410 and EC33884_RS07205) | -
AGPAT120: 1-tetradecanoyl-sn-glycerol 3-phosphate O-acyltransferase (n-C12:0) | 1-acyl-sn-glycerol 3-phosphate(2-) + Dodecanoyl-ACP (n-C12:0ACP) → acyl carrier protein + 1,2-didodecanoyl-sn-glycerol 3-phosphate | cytosol | 2.3.1.51 | WP_000965712.1 or EC33884_RS13165 | -
DASYN120: CDP-diacylglycerol synthetase (n-C12:0) | CTP + H+ + 1,2-didodecanoyl-sn-glycerol 3-phosphate → CDP-1,2-didodecanoylglycerol + Diphosphate | cytosol | 2.7.7.41 | EC33884_RS21630 or EC33884_RS05450 or WP_000922446.1 | -
CDAPPA120: CDP-Diacylglycerol pyrophostatase (n-C12:0) | CDP-1,2-didodecanoylglycerol + H2O → CMP + 2 H+ + 1,2-didodecanoyl-sn-glycerol 3-phosphate | cytosol | 3.6.1.26 | WP_000708998.1 or EC33884_RS25015 | -
PGSA120: Phosphatidylglycerol synthase (n-C12:0) | CDP-1,2-didodecanoylglycerol + Glycerol 3-phosphate → CMP + H+ + Phosphatidylglycerophosphate (didodecanoyl, n-C12:0) | cytosol | 2.7.8.5 | WP_001160187.1 or EC33884_RS05455 or EC33884_RS04010 | -
PGPP120: phosphatidylglycerol phosphate phosphatase (n-C14:0) | H2O + Phosphatidylglycerophosphate (didodecanoyl, n-C12:0) → Phosphatidylglycerol (didodecanoyl, n-C12:0) + phosphate | cytosol | 3.1.3.27 | (WP_000154044.1 or EC33884_RS11265) or (WP_001256538.1 or EC33884_RS05975) | -
PSSA120: Phosphatidylserine syntase (n-C12:0) | CDP-1,2-didodecanoylglycerol + L-serine → CMP + H+ + phosphatidylserine (didodecanoyl, n-C12:0) | cytosol | 2.7.8.8 | EC33884_RS19745 | -
PSD120: Phosphatidylserine decarboxylase (n-C12:0) | H+ + phosphatidylserine (didodecanoyl, n-C12:0) → CO2 + phosphatidylethanolamine (didodecanoyl, n-C12:0) | cytosol | 4.1.1.65 | EC33884_RS23715 | -
LPLIPAL1A120: Lysophospholipase L1 (2-acylglycerophosphotidate, n-C12:0) | 1-acyl-sn-glycerol 3-phosphate(2-) + H2O → laurate + Glycerol 3-phosphate + H+ | cytosol | 3.1.1.5 | EC33884_RS25515 or WP_000487654.1 | -
G3PAT140: glycerol-3-phosphate acyltransferase (C14:0) | Glycerol 3-phosphate + Myristoyl-ACP (n-C14:0ACP) → 1-tetradecanoyl-sn-glycerol 3-phosphate + acyl carrier protein | cytosol | 2.3.1.15 | (EC33884_RS24315 or WP_001272796.1) or (EC33884_RS13410 and EC33884_RS07205) | -
AGPAT140: 1-tetradecanoyl-sn-glycerol 3-phosphate O-acyltransferase (n-C14:0) | 1-tetradecanoyl-sn-glycerol 3-phosphate + Myristoyl-ACP (n-C14:0ACP) → acyl carrier protein + 1,2-ditetradecanoyl-sn-glycerol 3-phosphate | cytosol | 2.3.1.51 | EC33884_RS13165 or WP_000965712.1 | -
LPLIPAL1A140: Lysophospholipase L1 (2-acylglycerophosphotidate, n-C14:0) | 1-tetradecanoyl-sn-glycerol 3-phosphate + H2O → Glycerol 3-phosphate + H+ + tetradecanoate (n-C14:0) | cytosol | 3.1.1.5 | EC33884_RS25515 or WP_000487654.1 | -
G3PAT141: glycerol-3-phosphate acyltransferase (C14:1) | Glycerol 3-phosphate + cis-tetradec-7-enoyl-[acyl-carrier protein] (n-C14:1) → 1-tetradec-7-enoyl-sn-glycerol 3-phosphate + acyl carrier protein | cytosol | 2.3.1.15 | (WP_001272796.1 or EC33884_RS24315) or (EC33884_RS07205 and EC33884_RS13410) | -
AGPAT141: 1-tetradec-7-enoyl-sn-glycerol 3-phosphate O-acyltransferase (n-C14:1) | 1-tetradec-7-enoyl-sn-glycerol 3-phosphate + cis-tetradec-7-enoyl-[acyl-carrier protein] (n-C14:1) → acyl carrier protein + 1,2-ditetradec-7-enoyl-sn-glycerol 3-phosphate | cytosol | 2.3.1.51 | WP_000965712.1 or EC33884_RS13165 | -
DASYN141: CDP-diacylglycerol synthetase (n-C14:1) | CTP + H+ + 1,2-ditetradec-7-enoyl-sn-glycerol 3-phosphate → CDP-1,2-ditetradec-7-enoylglycerol + Diphosphate | cytosol | 2.7.7.41 | WP_000922446.1 or EC33884_RS05450 or EC33884_RS21630 | -
CDAPPA141: CDP-Diacylglycerol pyrophostatase (n-C14:1) | CDP-1,2-ditetradec-7-enoylglycerol + H2O → CMP + 2 H+ + 1,2-ditetradec-7-enoyl-sn-glycerol 3-phosphate | cytosol | 3.6.1.26 | WP_000708998.1 or EC33884_RS25015 | -
PGSA141: Phosphatidylglycerol synthase (n-C14:1) | CDP-1,2-ditetradec-7-enoylglycerol + Glycerol 3-phosphate → CMP + H+ + Phosphatidylglycerophosphate (ditetradec-7-enoyl, n-C14:1) | cytosol | 2.7.8.5 | WP_001160187.1 or EC33884_RS05455 or EC33884_RS04010 | -
PGPP141: phosphatidylglycerol phosphate phosphatase (n-C14:1) | H2O + Phosphatidylglycerophosphate (ditetradec-7-enoyl, n-C14:1) → Phosphatidylglycerol (ditetradec-7-enoyl, n-C14:1) + phosphate | cytosol | 3.1.3.27 | (WP_000154044.1 or EC33884_RS11265) or (EC33884_RS05975 or WP_001256538.1) | -
PSSA141: Phosphatidylserine syntase (n-C14:1) | CDP-1,2-ditetradec-7-enoylglycerol + L-serine → CMP + H+ + phosphatidylserine (ditetradec-7-enoyl, n-C14:1) | cytosol | 2.7.8.8 | EC33884_RS19745 | -
PSD141: Phosphatidylserine decarboxylase (n-C14:1) | H+ + phosphatidylserine (ditetradec-7-enoyl, n-C14:1) → CO2 + phosphatidylethanolamine (ditetradec-7-enoyl, n-C14:1) | cytosol | 4.1.1.65 | EC33884_RS23715 | -
LPLIPAL1A141: Lysophospholipase L1 (2-acylglycerophosphotidate, n-C14:1) | 1-tetradec-7-enoyl-sn-glycerol 3-phosphate + H2O → Glycerol 3-phosphate + H+ + tetradecenoate (n-C14:1) | cytosol | 3.1.1.5 | EC33884_RS25515 or WP_000487654.1 | -
G3PAT160: glycerol-3-phosphate acyltransferase (C16:0) | Glycerol 3-phosphate + Palmitoyl-ACP (n-C16:0ACP) → 1-hexadecanoyl-sn-glycerol 3-phosphate + acyl carrier protein | cytosol | 2.3.1.15 | (EC33884_RS24315 or WP_001272796.1) or (EC33884_RS07205 and EC33884_RS13410) | -
ACOAAGPAT160: palmitoyl-1-acylglycerol-3-phosphate O-acyltransferase | 1-hexadecanoyl-sn-glycerol 3-phosphate + Palmitoyl-CoA (n-C16:0CoA) → CoA + 1,2-dihexadecanoyl-sn-glycerol 3-phosphate | cytosol | 2.3.1.51 | EC33884_RS13165 or WP_000965712.1 | -
DASYN160: CDP-diacylglycerol synthetase (n-C16:0) | CTP + H+ + 1,2-dihexadecanoyl-sn-glycerol 3-phosphate → CDP-1,2-dihexadecanoylglycerol + Diphosphate | cytosol | 2.7.7.41 | WP_000922446.1 or EC33884_RS21630 or EC33884_RS05450 | -
CDAPPA160: CDP-Diacylglycerol pyrophostatase (n-C16:0) | CDP-1,2-dihexadecanoylglycerol + H2O → CMP + 2 H+ + 1,2-dihexadecanoyl-sn-glycerol 3-phosphate | cytosol | 3.6.1.26 | EC33884_RS25015 or WP_000708998.1 | -
PGSA160: Phosphatidylglycerol synthase (n-C16:0) | CDP-1,2-dihexadecanoylglycerol + Glycerol 3-phosphate → CMP + H+ + Phosphatidylglycerophosphate (dihexadecanoyl, n-C16:0) | cytosol | 2.7.8.5 | EC33884_RS04010 or EC33884_RS05455 or WP_001160187.1 | -
PGPP160: phosphatidylglycerol phosphate phosphatase (n-C16:0) | H2O + Phosphatidylglycerophosphate (dihexadecanoyl, n-C16:0) → Phosphatidylglycerol (dihexadecanoyl, n-C16:0) + phosphate | cytosol | 3.1.3.27 | (WP_000154044.1 or EC33884_RS11265) or (WP_001256538.1 or EC33884_RS05975) | -
PSSA160: Phosphatidylserine syntase (n-C16:0) | CDP-1,2-dihexadecanoylglycerol + L-serine → CMP + H+ + phosphatidylserine (dihexadecanoyl, n-C16:0) | cytosol | 2.7.8.8 | EC33884_RS19745 | -
PSD160: Phosphatidylserine decarboxylase (n-C16:0) | H+ + phosphatidylserine (dihexadecanoyl, n-C16:0) → CO2 + phosphatidylethanolamine (dihexadecanoyl, n-C16:0) | cytosol | 4.1.1.65 | EC33884_RS23715 | -
AGPAT160: 1-hexadecanoyl-sn-glycerol 3-phosphate O-acyltransferase (n-C16:0) | 1-hexadecanoyl-sn-glycerol 3-phosphate + Palmitoyl-ACP (n-C16:0ACP) → acyl carrier protein + 1,2-dihexadecanoyl-sn-glycerol 3-phosphate | cytosol | 2.3.1.51 | WP_000965712.1 or EC33884_RS13165 | -
LPLIPAL1A160: Lysophospholipase L1 (2-acylglycerophosphotidate, n-C16:0) | 1-hexadecanoyl-sn-glycerol 3-phosphate + H2O → Glycerol 3-phosphate + H+ + Hexadecanoate (n-C16:0) | cytosol | 3.1.1.5 | EC33884_RS25515 or WP_000487654.1 | -
G3PAT161: glycerol-3-phosphate acyltransferase (C16:1) | Glycerol 3-phosphate + cis-hexadec-9-enoyl-[acyl-carrier protein] (n-C16:1) → 1-hexadec-9-enoyl-sn-glycerol 3-phosphate + acyl carrier protein | cytosol | 2.3.1.15 | (EC33884_RS24315 or WP_001272796.1) or (EC33884_RS13410 and EC33884_RS07205) | -
AGPAT161: 1-hexadec-7-enoyl-sn-glycerol 3-phosphate O-acyltransferase (n-C16:1) | 1-hexadec-9-enoyl-sn-glycerol 3-phosphate + cis-hexadec-9-enoyl-[acyl-carrier protein] (n-C16:1) → acyl carrier protein + 1,2-dihexadec-9-enoyl-sn-glycerol 3-phosphate | cytosol | 2.3.1.51 | EC33884_RS13165 or WP_000965712.1 | -
DASYN161: CDP-diacylglycerol synthetase (n-C16:1) | CTP + H+ + 1,2-dihexadec-9-enoyl-sn-glycerol 3-phosphate → CDP-1,2-dihexadec-9-enoylglycerol + Diphosphate | cytosol | 2.7.7.41 | WP_000922446.1 or EC33884_RS21630 or EC33884_RS05450 | -
CDAPPA161: CDP-Diacylglycerol pyrophostatase (n-C16:1) | CDP-1,2-dihexadec-9-enoylglycerol + H2O → CMP + 2 H+ + 1,2-dihexadec-9-enoyl-sn-glycerol 3-phosphate | cytosol | 3.6.1.26 | EC33884_RS25015 or WP_000708998.1 | -
PGSA161: Phosphatidylglycerol synthase (n-C16:1) | CDP-1,2-dihexadec-9-enoylglycerol + Glycerol 3-phosphate → CMP + H+ + Phosphatidylglycerophosphate (dihexadec-9-enoyl, n-C16:1) | cytosol | 2.7.8.5 | EC33884_RS04010 or EC33884_RS05455 or WP_001160187.1 | -
PGPP161: phosphatidylglycerol phosphate phosphatase (n-C16:1) | H2O + Phosphatidylglycerophosphate (dihexadec-9-enoyl, n-C16:1) → Phosphatidylglycerol (dihexadec-9-enoyl, n-C16:1) + phosphate | cytosol | 3.1.3.27 | (EC33884_RS11265 or WP_000154044.1) or (EC33884_RS05975 or WP_001256538.1) | -
PSSA161: Phosphatidylserine syntase (n-C16:1) | CDP-1,2-dihexadec-9-enoylglycerol + L-serine → CMP + H+ + phosphatidylserine (dihexadec-9-enoyl, n-C16:1) | cytosol | 2.7.8.8 | EC33884_RS19745 | -
PSD161: Phosphatidylserine decarboxylase (n-C16:1) | H+ + phosphatidylserine (dihexadec-9-enoyl, n-C16:1) → CO2 + phosphatidylethanolamine (dihexadec-9enoyl, n-C16:1) | cytosol | 4.1.1.65 | EC33884_RS23715 | -
LPLIPAL1A161: Lysophospholipase L1 (2-acylglycerophosphotidate, n-C16:1) | 1-hexadec-9-enoyl-sn-glycerol 3-phosphate + H2O → Glycerol 3-phosphate + H+ + Hexadecenoate (n-C16:1) | cytosol | 3.1.1.5 | EC33884_RS25515 or WP_000487654.1 | -
G3PAT180: glycerol-3-phosphate acyltransferase (C18:0) | Glycerol 3-phosphate + Octadecanoyl-ACP (n-C18:0ACP) → 1-octadecanoyl-sn-glycerol 3-phosphate + acyl carrier protein | cytosol | 2.3.1.15 | (WP_001272796.1 or EC33884_RS24315) or (EC33884_RS13410 and EC33884_RS07205) | -
ACOAAGPAT180: stearoyl-1-acylglycerol-3-phosphate O-acyltransferase | 1-octadecanoyl-sn-glycerol 3-phosphate + Stearoyl-CoA (n-C18:0CoA) → CoA + 1,2-dioctadecanoyl-sn-glycerol 3-phosphate | cytosol | 2.3.1.51 | EC33884_RS13165 or WP_000965712.1 | -
DASYN180: CDP-diacylglycerol synthetase (n-C18:0) | CTP + H+ + 1,2-dioctadecanoyl-sn-glycerol 3-phosphate → CDP-1,2-dioctadecanoylglycerol + Diphosphate | cytosol | 2.7.7.41 | WP_000922446.1 or EC33884_RS21630 or EC33884_RS05450 | -
CDAPPA180: CDP-Diacylglycerol pyrophostatase (n-C18:0) | CDP-1,2-dioctadecanoylglycerol + H2O → CMP + 2 H+ + 1,2-dioctadecanoyl-sn-glycerol 3-phosphate | cytosol | 3.6.1.26 | WP_000708998.1 or EC33884_RS25015 | -
PGSA180: Phosphatidylglycerol synthase (n-C18:0) | CDP-1,2-dioctadecanoylglycerol + Glycerol 3-phosphate → CMP + H+ + Phosphatidylglycerophosphate (dioctadecanoyl, n-C18:0) | cytosol | 2.7.8.5 | EC33884_RS04010 or EC33884_RS05455 or WP_001160187.1 | -
PGPP180: phosphatidylglycerol phosphate phosphatase (n-C18:0) | H2O + Phosphatidylglycerophosphate (dioctadecanoyl, n-C18:0) → Phosphatidylglycerol (dioctadecanoyl, n-C18:0) + phosphate | cytosol | 3.1.3.27 | (EC33884_RS11265 or WP_000154044.1) or (WP_001256538.1 or EC33884_RS05975) | -
PSSA180: Phosphatidylserine syntase (n-C18:0) | CDP-1,2-dioctadecanoylglycerol + L-serine → CMP + H+ + phosphatidylserine (dioctadecanoyl, n-C18:0) | cytosol | 2.7.8.8 | EC33884_RS19745 | -
PSD180: Phosphatidylserine decarboxylase (n-C18:0) | H+ + phosphatidylserine (dioctadecanoyl, n-C18:0) → CO2 + phosphatidylethanolamine (dioctadecanoyl, n-C18:0) | cytosol | 4.1.1.65 | EC33884_RS23715 | -
AGPAT180: 1-octadecanoyl-sn-glycerol 3-phosphate O-acyltransferase (n-C18:0) | 1-octadecanoyl-sn-glycerol 3-phosphate + Octadecanoyl-ACP (n-C18:0ACP) → acyl carrier protein + 1,2-dioctadecanoyl-sn-glycerol 3-phosphate | cytosol | 2.3.1.51 | EC33884_RS13165 or WP_000965712.1 | -
LPLIPAL1A180: Lysophospholipase L1 (2-acylglycerophosphotidate, n-C18:0) | 1-octadecanoyl-sn-glycerol 3-phosphate + H2O → Glycerol 3-phosphate + H+ + octadecanoate (n-C18:0) | cytosol | 3.1.1.5 | EC33884_RS25515 or WP_000487654.1 | -
G3PAT181: glycerol-3-phosphate acyltransferase (C18:1) | Glycerol 3-phosphate + cis-octadec-11-enoyl-[acyl-carrier protein] (n-C18:1) → 1-octadec-11-enoyl-sn-glycerol 3-phosphate + acyl carrier protein | cytosol | 2.3.1.15 | (EC33884_RS24315 or WP_001272796.1) or (EC33884_RS13410 and EC33884_RS07205) | -
AGPAT181: 1-octadec-7-enoyl-sn-glycerol 3-phosphate O-acyltransferase (n-C18:1) | 1-octadec-11-enoyl-sn-glycerol 3-phosphate + cis-octadec-11-enoyl-[acyl-carrier protein] (n-C18:1) → acyl carrier protein + 1,2-dioctadec-11-enoyl-sn-glycerol 3-phosphate | cytosol | 2.3.1.51 | WP_000965712.1 or EC33884_RS13165 | -
DASYN181: CDP-diacylglycerol synthetase (n-C18:1) | CTP + H+ + 1,2-dioctadec-11-enoyl-sn-glycerol 3-phosphate → CDP-1,2-dioctadec-11-enoylglycerol + Diphosphate | cytosol | 2.7.7.41 | EC33884_RS21630 or EC33884_RS05450 or WP_000922446.1 | -
CDAPPA181: CDP-Diacylglycerol pyrophostatase (n-C18:1) | CDP-1,2-dioctadec-11-enoylglycerol + H2O → CMP + 2 H+ + 1,2-dioctadec-11-enoyl-sn-glycerol 3-phosphate | cytosol | 3.6.1.26 | WP_000708998.1 or EC33884_RS25015 | -
PGSA181: Phosphatidylglycerol synthase (n-C18:1) | CDP-1,2-dioctadec-11-enoylglycerol + Glycerol 3-phosphate → CMP + H+ + Phosphatidylglycerophosphate (dioctadec-11-enoyl, n-C18:1) | cytosol | 2.7.8.5 | EC33884_RS04010 or WP_001160187.1 or EC33884_RS05455 | -
PGPP181: phosphatidylglycerol phosphate phosphatase (n-C18:1) | H2O + Phosphatidylglycerophosphate (dioctadec-11-enoyl, n-C18:1) → Phosphatidylglycerol (dioctadec-11-enoyl, n-C18:1) + phosphate | cytosol | 3.1.3.27 | (EC33884_RS11265 or WP_000154044.1) or (EC33884_RS05975 or WP_001256538.1) | -
PSSA181: Phosphatidylserine syntase (n-C18:1) | CDP-1,2-dioctadec-11-enoylglycerol + L-serine → CMP + H+ + phosphatidylserine (dioctadec-11-enoyl, n-C18:1) | cytosol | 2.7.8.8 | EC33884_RS19745 | -
PSD181: Phosphatidylserine decarboxylase (n-C18:1) | H+ + phosphatidylserine (dioctadec-11-enoyl, n-C18:1) → CO2 + phosphatidylethanolamine (dioctadec-11-enoyl, n-C18:1) | cytosol | 4.1.1.65 | EC33884_RS23715 | -
LPLIPAL1A181: Lysophospholipase L1 (2-acylglycerophosphotidate, n-C18:1) | 1-octadec-11-enoyl-sn-glycerol 3-phosphate + H2O → Glycerol 3-phosphate + H+ + octadecenoate (n-C18:1) | cytosol | 3.1.1.5 | EC33884_RS25515 or WP_000487654.1 | -
G3PATAI15: anteisopentadecanoyl-glycerol-3-phosphate O-acyltransferase | fa4coa,Anteiso-C15:0 CoA Anteisopentadecanoyl-CoA + Glycerol 3-phosphate + H+ → 1-anteisopentadecanoyl-sn-glycerol 3-phosphate (12-methyl-tetradecanoyl, anteiso-C15) + CoA | cytosol | 2.3.1.15 | (EC33884_RS24315 or WP_001272796.1) or (EC33884_RS13410 and EC33884_RS07205) | -
ACOAAGPATAI15: anteisopentadecanoyl-1-acylglycerol-3-phosphate O-acyltransferase | 1-anteisopentadecanoyl-sn-glycerol 3-phosphate (12-methyl-tetradecanoyl, anteiso-C15) + fa4coa,Anteiso-C15:0 CoA Anteisopentadecanoyl-CoA → CoA + H+ + 1,2-dianteisopentadecanoyl-sn-glycerol 3-phosphate (12-methyl-tetradecanoyl, anteiso-C15) | cytosol | 2.3.1.51 | EC33884_RS13165 or WP_000965712.1 | -
DASYNAI15: anteisopentadecanoyl-phosphatidate cytidylyltransferase | CTP + H+ + 1,2-dianteisopentadecanoyl-sn-glycerol 3-phosphate (12-methyl-tetradecanoyl, anteiso-C15) → CDP-1,2-dianteisopentadecanoylglycerol (12-methyl-tetradecanoyl, anteiso-C15) + Diphosphate | cytosol | 2.7.7.41 | WP_000922446.1 or EC33884_RS21630 or EC33884_RS05450 | -
PGSAAI15: anteisopentadecanoyl-CDPdiacylglycerolsn-glycerol-3-phosphate 3-phosphatidyltransferase | CDP-1,2-dianteisopentadecanoylglycerol (12-methyl-tetradecanoyl, anteiso-C15) + Glycerol 3-phosphate → CMP + H+ + Phosphatidylglycerophosphate (12-methyl-tetradecanoyl, anteiso-C15) | cytosol | 2.7.8.5 | EC33884_RS04010 or WP_001160187.1 or EC33884_RS05455 | -
PGPPAI15: anteisopentadecanoyl-Phosphatidylglycerophosphate phosphohydrolase | H2O + Phosphatidylglycerophosphate (12-methyl-tetradecanoyl, anteiso-C15) → Phosphatidylglycerol (12-methyl-tetradecanoyl, anteiso-C15) + phosphate | cytosol | 3.1.3.27 | (WP_000154044.1 or EC33884_RS11265) or (EC33884_RS05975 or WP_001256538.1) | -
PSSAAI15: anteisopentadecanoyl-CDPdiacylglycerol-serine O-phosphatidyltransferase | CDP-1,2-dianteisopentadecanoylglycerol (12-methyl-tetradecanoyl, anteiso-C15) + L-serine → CMP + H+ + Phosphatidylserine (12-methyl-tetradecanoyl, anteiso-C15) | cytosol | 2.7.8.8 | EC33884_RS19745 | -
PSDAI15: anteisopentadecanoyl-phosphatidylserine decarboxylase | H+ + Phosphatidylserine (12-methyl-tetradecanoyl, anteiso-C15) → CO2 + Phosphatidylethanolamine (12-methyl-tetradecanoyl, anteiso-C15) | cytosol | 4.1.1.65 | EC33884_RS23715 | -
G3PATAI17: anteisoheptadecanoyl-glycerol-3-phosphate O-acyltransferase | fa12coa,Anteiso-C17:0 CoA Anteisoheptadecanoyl-CoA + Glycerol 3-phosphate → 1-anteisoheptadecanoyl-sn-glycerol 3-phosphate (14-methyl-hexadecanoyl, anteiso-C17) + CoA | cytosol | 2.3.1.15 | (WP_001272796.1 or EC33884_RS24315) or (EC33884_RS07205 and EC33884_RS13410) | -
ACOAAGPATAI17: anteisoheptadecanoyl-1-acylglycerol-3-phosphate O-acyltransferase | 1-anteisoheptadecanoyl-sn-glycerol 3-phosphate (14-methyl-hexadecanoyl, anteiso-C17) + fa12coa,Anteiso-C17:0 CoA Anteisoheptadecanoyl-CoA → CoA + 1,2-dianteisoheptadecanoyl-sn-glycerol 3-phosphate (14-methyl-hexadecanoyl, anteiso-C17) | cytosol | 2.3.1.51 | EC33884_RS13165 or WP_000965712.1 | -
DASYNAI17: anteisoheptadecanoyl-phosphatidate cytidylyltransferase | CTP + H+ + 1,2-dianteisoheptadecanoyl-sn-glycerol 3-phosphate (14-methyl-hexadecanoyl, anteiso-C17) → CDP-1,2-dianteisoheptadecanoylglycerol (14-methyl-hexadecanoyl, anteiso-C17) + Diphosphate | cytosol | 2.7.7.41 | EC33884_RS21630 or EC33884_RS05450 or WP_000922446.1 | -
PGSAAI17: anteisoheptadecanoyl-CDPdiacylglycerolsn-glycerol-3-phosphate 3-phosphatidyltransferase | CDP-1,2-dianteisoheptadecanoylglycerol (14-methyl-hexadecanoyl, anteiso-C17) + Glycerol 3-phosphate → CMP + H+ + Phosphatidylglycerophosphate (14-methyl-hexadecanoyl, anteiso-C17) | cytosol | 2.7.8.5 | EC33884_RS05455 or WP_001160187.1 or EC33884_RS04010 | -
PGPPAI17: anteisoheptadecanoyl-Phosphatidylglycerophosphate phosphohydrolase | H2O + Phosphatidylglycerophosphate (14-methyl-hexadecanoyl, anteiso-C17) → Phosphatidylglycerol (14-methyl-hexadecanoyl, anteiso-C17) + phosphate | cytosol | 3.1.3.27 | (EC33884_RS11265 or WP_000154044.1) or (WP_001256538.1 or EC33884_RS05975) | -
PSSAAI17: anteisoheptadecanoyl-CDPdiacylglycerol-serine O-phosphatidyltransferase | CDP-1,2-dianteisoheptadecanoylglycerol (14-methyl-hexadecanoyl, anteiso-C17) + L-serine → CMP + H+ + Phosphatidylserine (14-methyl-hexadecanoyl, anteiso-C17) | cytosol | 2.7.8.8 | EC33884_RS19745 | -